Fructose and mannose metabolism in an organism or community that the file does not name
Subsystem of Model Exported from COBRA Toolbox (Rimmi-K/chkn26), a genome-scale metabolic model of an organism or community that the file does not name. It holds 20 reactions and 29 genes.

1. D-sorbitol reductase (SBTR), EC 1.1.1.21
   D-glucose + H+ + NADPH -> NADP+ + D-glucitol  (cytosol)
   Genes: 418169 or 395338 or 418170

2. D-sorbitol dehydrogenase (D-fructose producing) (SBTD_D2), EC 1.1.1.14
   NAD+ + D-glucitol -> H+ + NADH + D-Fructose  (cytosol)
   Genes: 415332

3. hexokinase (D-fructose:ATP) (HEX7), EC 2.7.1.1
   ATP + D-Fructose -> ADP + H+ + D-Fructose 6-phosphate  (cytosol)
   Genes: 374044 or 373889 or 768421 or 423698

4. mannose-6-phosphate isomerase (MAN6PI), EC 5.3.1.8
   D-Mannose 6-phosphate <-> D-Fructose 6-phosphate  (cytosol)
   Genes: 769765

5. ketohexokinase (KHK), EC 2.7.1.3
   ATP + D-Fructose -> ADP + H+ + D-Fructose 1-phosphate  (cytosol)
   Genes: 107053156

6. D-Fructose 1-phosphate D-glyceraldehyde-3-phosphate-lyase (FBA2), EC 4.1.2.13
   D-Fructose 1-phosphate <-> Dihydroxyacetone phosphate + D-Glyceraldehyde  (cytosol)
   Genes: 395492 or 427308

7. triokinase (TRIOK), EC 2.7.1.28
   ATP + D-Glyceraldehyde -> ADP + H+ + Glyceraldehyde 3-phosphate  (cytosol)
   Genes: 426629

8. Glycolysis / Glyconeogenesis EC:2.7.1.1 (r0357)
   D-Fructose + ITP(3-) -> H+ + D-Fructose 6-phosphate + IDP(3-)  (cytosol)
   Genes: 373889 or 374044 or 768421

9. Glycolysis / Glyconeogenesis EC:2.7.1.1 (r0358)
   D-Fructose + dATP -> H+ + D-Fructose 6-phosphate + dADP  (cytosol)
   Genes: 373889 or 374044 or 768421

10. Fructose-2,6-bisphosphate 2-phosphatase (FBP26), EC 3.1.3.46
   H2O + beta-D-fructofuranose 2,6-bisphosphate(4-) -> D-Fructose 6-phosphate + phosphate  (cytosol)
   Genes: 415906 or 100859653 or 418247 or 419850 or 419040

11. hexokinase (D-mannose:ATP) (HEX4), EC 2.7.1.1
   ATP + D-Mannose -> ADP + H+ + D-Mannose 6-phosphate  (cytosol)
   Genes: 374044 or 373889 or 768421 or 423698

12. phosphomannomutase (PMANM), EC 5.4.2.8
   D-Mannose 1-phosphate <-> D-Mannose 6-phosphate  (cytosol)
   Genes: 417989 or 426435 or 427679

13. GTP:alpha-D-mannose-1-phosphate guanylyltransferase Fructose and mannose metabolism EC:2.7.7.13 (r0208)
   H+ + GTP + D-Mannose 1-phosphate <-> Diphosphate + GDP-alpha-D-mannose(2-)  (cytosol)
   Genes: 769292 or 415924

14. GDP-D-mannose dehydratase (GMAND), EC 4.2.1.47
   GDP-alpha-D-mannose(2-) -> H2O + GDP-4-dehydro-6-deoxy-alpha-D-mannose(2-)  (cytosol)
   Genes: 420890

15. GDP-L-fucose synthase (GFUCS), EC 1.1.1.271
   H+ + NADPH + GDP-4-dehydro-6-deoxy-alpha-D-mannose(2-) -> NADP+ + GDP-L-fucose(2-)  (cytosol)
   Genes: 420292

16. fucose-1-phosphate guanylyltransferase (F1PGT), EC 2.7.7.30
   H+ + GTP + L-Fucose 1-phosphate <-> Diphosphate + GDP-L-fucose(2-)  (cytosol)
   Genes: 100533998

17. Fucokinase (FK), EC 2.7.1.52
   ATP + L-fucose -> ADP + H+ + L-Fucose 1-phosphate  (cytosol)
   Genes: 770049

18. Glycolysis / Glyconeogenesis EC:2.7.1.1 (r0360)
   D-Mannose + ITP(3-) -> H+ + D-Mannose 6-phosphate + IDP(3-)  (cytosol)
   Genes: 373889 or 374044 or 768421

19. Glycolysis / Glyconeogenesis EC:2.7.1.1 (r0361)
   D-Mannose + dATP -> H+ + D-Mannose 6-phosphate + dADP  (cytosol)
   Genes: 373889 or 374044 or 768421

20. fructose-bisphosphatase, nuclear (FBPn), EC 3.1.3.11
   H2O + D-Fructose 1,6-bisphosphate -> phosphate + D-Fructose 6-phosphate  (unknownCompartment6)
   Genes: 395217 or 395218